One subsystem of SRR9206512.asm1 (Gibbons-Lab/2021_microbiome_course_data), a genome-scale metabolic model of an organism or community that the file does not name: 9 reactions and 6 genes.
The model file names no subsystems; reactions are grouped by the subsystem or pathway that their identifiers have in BiGG, VMH, KEGG or MetaCyc, so a group may be only a fragment of its pathway.

1. L-aminoadipate-semialdehyde dehydrogenase (NADH), EC 1.2.1.31
   L 2 Aminoadipate 6 semialdehyde + H2O + NAD+ => L 2 Aminoadipate + 2 H+ + NADH  (cytosol)

2. 2 aminoadipate transaminase, EC 2.6.1.39
   2 Oxoadipate + L-Glutamate <=> L 2 Aminoadipate + 2-Oxoglutarate  (cytosol)
   Genes: k141_130_93

3. 5-aminopentanoate:2-oxoglutarate aminotransferase, EC 2.6.1.48
   5-Aminopentanoate + 2-Oxoglutarate <=> L-Glutamate + 5-Oxopentanoate  (cytosol)
   Genes: k141_130_47

4. Glutarate-semialdehyde:NAD+ oxidoreductase, EC 1.2.1.20
   H2O + NAD+ + 5-Oxopentanoate <=> Glutarate + 2 H+ + NADH  (cytosol)
   Genes: k141_89_13

5. Glutaryl-CoA synthetase, EC 6.2.1.6
   ATP + CoA + Glutarate => ADP + Glutaryl-CoA mitochondria + Phosphate  (cytosol)
   Genes: k141_138_102

6. Glutaryl CoAdihydrolipoamide S succinyltransferase, EC 2.3.1.61
   S-Glutaryldihydrolipoamide + CoA <=> Dihydrolipoamide + Glutaryl-CoA mitochondria  (cytosol)
   Genes: k141_150_27

7. Lysine oxygenase, EC 1.13.12.2
   L-Lysine + O2 => 5-Aminopentanamide + CO2 + H2O + H+  (cytosol)

8. 5 aminopentanamide amidohydrolase
   5-Aminopentanamide + H2O + H+ => 5-Aminopentanoate + Ammonium  (cytosol)
   Genes: k141_138_87

9. 2 Oxoadipatelipoamde 2 oxidoreductase decarboxylating and acceptor succinylating, EC 1.2.4.2
   2 Oxoadipate + H+ + Lipoamide => S-Glutaryldihydrolipoamide + CO2  (cytosol)
   Genes: k141_150_27

Genes: k141_130_93, k141_138_87, k141_130_47, k141_138_102, k141_150_27, k141_89_13

Subsystem: Lysine metabolism